Reactions with no subsystem in Staphylococcus aureus M0792
Subsystem of AGORA2 Staphylococcus aureus M0792, a genome-scale metabolic model of Staphylococcus aureus M0792, version 2.01. It holds 13 reactions and 19 genes.

- ADP [cytosol] + 4 proton [extracellular space] + hydrogenphosphate [cytosol] → ATP [cytosol] + Water [cytosol] + 3 proton [cytosol]. ATP synthase (four protons for one ATP) (EC 3.6.3.14), encoded by B462_RS14645 and B462_RS14660 and B462_RS14665 and B462_RS14655 and unknown gene and B462_RS14650 and unknown genes. MetaNetX MNXR81785.
- 2 proton [cytosol] + 0.5 O2 [cytosol] + Ubiquinol-8 [cytosol] → Water [cytosol] + 2 proton [extracellular space] + Ubiquinone-8 [cytosol]. cytochrome oxidase bd (ubiquinol-8: 2 protons) (EC 1.10.3.14), encoded by 1213726.3.985.peg or 1213726.3.986.peg. MetaNetX MNXR55178.
- Hydrogen [cytosol] + 2 proton [cytosol] + Ubiquinone-8 [cytosol] → 2 proton [extracellular space] + Ubiquinol-8 [cytosol]. hydrogenase (ubiquinone-8: 2 protons) (EC 1.12.99.6), encoded by unknown genes and B462_RS09160 and unknown genes. MetaNetX MNXR69266.
- proton + Nicotinamide adenine dinucleotide - reduced + Ubiquinone-8 → Nicotinamide adenine dinucleotide + Ubiquinol-8 in the cytosol. NADH dehydrogenase (ubiquinone-8 ) (EC 1.6.5.3), encoded by (B462_RS08440 or B462_RS08455) or B462_RS06005. MetaNetX MNXR83430.
- 2 proton [cytosol] + Nitrate [cytosol] + Ubiquinol-8 [cytosol] → Water [cytosol] + 2 proton [extracellular space] + Nitrite [cytosol] + Ubiquinone-8 [cytosol]. Nitrate reductase (Ubiquinol-8) (EC 1.7.99.4), encoded by 1213726.3.2353_3.peg or 1213726.3.2354_4.peg or 1213726.3.2355_2.peg or 1213726.3.2356_1.peg. MetaNetX MNXR55771.
- 4 proton [cytosol] + Menaquinol 8 [cytosol] + 0.5 O2 [cytosol] → Water [cytosol] + 4 proton [extracellular space] + Menaquinone 8 [cytosol]. Cytochrome oxidase, proton pump (Menaquinol) (EC 1.10.3.12), encoded by 1213726.3.957_10.peg or 1213726.3.958_9.peg or 1213726.3.959_11.peg or 1213726.3.960_12.peg.
- proton + Menaquinone 8 + Nicotinamide adenine dinucleotide - reduced → Menaquinol 8 + Nicotinamide adenine dinucleotide in the cytosol. NADH dehydrogenase (menaquinone-8 & 0 protons) (EC 1.6.5.3), encoded by (B462_RS08455 or B462_RS08440) or B462_RS06005. MetaNetX MNXR83428.
- 2 proton [cytosol] + Menaquinol 8 [cytosol] + 0.5 O2 [cytosol] → Water [cytosol] + 2 proton [extracellular space] + Menaquinone 8 [cytosol]. cytochrome oxidase bd (menaquinol-8: 2 protons) (EC 1.10.3.12), encoded by 1213726.3.985.peg or 1213726.3.986.peg. MetaNetX MNXR68616.
- 0.0079397 10-Formyltetrahydrofolate + 0.0079397 2-Demethylmenaquinone 8 + 0.0079397 5-Methyltetrahydrofolate + 0.0079397 acyl carrier protein + 0.0018061 Peptidoglycan polymer (n subunits) + 0.0079397 Adenosylcobalamin + 0.0018061 Anteisoheptadecanoyllipoteichoic acid (n=24), linked, unsubstituted + 0.0018061 Anteisoheptadecanoyllipoteichoic acid (n=24), linked, N-acetyl-D-glucosamine + 0.0018061 Anteisoheptadecanoyllipoteichoic acid (n=24), linked, D-alanine substituted + 0.0018061 Anteisoheptadecanoyllipoteichoic acid (n=24), linked, glucose substituted + 0.26756 L-alanine + 0.0079397 S-Adenosyl-L-methionine + 0.1934 L-arginine + 0.14833 L-asparagine + 0.14833 L-aspartate + 41.2914 ATP + 0.0079397 calcium(2+) + 0.0079397 Chloride + 0.0085871 cardiolipin (tetraoctadecanoyl, n-C18:0) + 0.0085871 cardiolipin (14-methyl-hexadecanoyl, anteiso-C17) + 0.0085871 cardiolipin (15-methyl-hexadecanoyl, iso-C17) + 0.0079397 Coenzyme A + 0.0079397 Co2+ + 0.026124 CTP + 0.0079397 Cu2+ + 0.056954 L-cysteine + 0.017847 dATP + 0.009031 dCTP + 0.009031 dGTP + DNA replication + 0.017847 dTTP + 0.0079397 Flavin adenine dinucleotide oxidized + 0.0079397 Fe2+ + 0.0079397 Fe3+ + 0.261 L-glutamine + 0.261 L-glutamate + 0.40933 Glycine + 0.0018061 glycerol teichoic acid (n=45), linked, unsubstituted + 0.0018061 glycerol teichoic acid (n=45), linked, D-ala substituted + 0.0018061 glycerol teichoic acid (n=45), linked, glucose substituted + 0.0079397 Reduced glutathione + 0.042403 GTP + 41.257 proton + 0.081948 L-histidine + 0.0018061 Isoheptadecanoyllipoteichoic acid (n=24), linked, unsubstituted + 0.0018061 Isoheptadecanoyllipoteichoic acid (n=24), linked, N-acetyl-D-glucosamine + 0.0018061 Isoheptadecanoyllipoteichoic acid (n=24), linked, D-alanine substituted + 0.0018061 Isoheptadecanoyllipoteichoic acid (n=24), linked, glucose substituted + 0.27043 L-isoleucine + 0.0079397 potassium + 0.34746 L-leucine + 0.3237 L-lysine + 0.1135 L-methionine + 0.0079397 magnesium + 0.0079397 Mn2+ + 0.0079397 Menaquinone 8 + 0.0079397 Nicotinamide adenine dinucleotide + 0.0079397 Nicotinamide adenine dinucleotide phosphate + 0.0085871 phosphatidylethanolamine (dioctadecanoyl, n-C18:0) + 0.0085871 Phosphatidylethanolamine (14-methyl-hexadecanoyl, anteiso-C17) + 0.0085871 Phosphatidylethanolamine (15-methyl-hexadecanoyl, iso-C17) + 0.0085871 Phosphatidylglycerol (dioctadecanoyl, n-C18:0) + 0.0085871 Phosphatidylglycerol (14-methyl-hexadecanoyl, anteiso-C17) + 0.0085871 Phosphatidylglycerol (15-methyl-hexadecanoyl, iso-C17) + 0.17619 L-phenylalanine + 0.0079397 Protoheme + 0.16103 L-proline + Protein biosynthesis + 0.0079397 Putrescine + 0.0079397 Pyridoxal 5-phosphate + 0.0079397 Ubiquinone-8 + 0.0079397 Riboflavin + RNA transcription + 0.21675 L-serine + 0.0079397 Siroheme + 0.0079397 sulfate + 0.0079397 Spermidine + 0.0018061 Stearoyllipoteichoic acid (n=24), linked, unsubstituted + 0.0018061 Stearoyllipoteichoic acid (n=24), linked, N-acetyl-D-glucosamine + 0.0018061 Stearoyllipoteichoic acid (n=24), linked, D-alanine substituted + 0.0018061 Stearoyllipoteichoic acid (n=24), linked, glucose substituted + 0.0018061 minor teichoic acid (acetylgalactosamine glucose phosphate, n=30) + 0.001806 teichuronic acid (GlcA + GalNac, 45 repeating unit) + 0.0079397 5,6,7,8-Tetrahydrofolate + 0.0079397 Thiamine diphosphate + 0.18684 L-threonine + 0.054496 L-tryptophan + 0.11104 L-tyrosine + 0.0018061 Undecaprenyl diphosphate + 0.001806 UDP-D-glucuronate + 0.028225 UTP + 0.30772 L-valine + 0.0079397 Zinc → 0.0072242 Peptidoglycan polymer (n-1 subunits) + 41.257 ADP + 0.0079397 apoprotein + Produced biomass + 0.0079397 Cobinamide + 0.0079397 5,6-Dimethylbenzimidazole + 45.354 Water + 41.2491 hydrogenphosphate + 0.1849 Diphosphate in the cytosol. bio1, no gene assigned.
- 2 proton [cytosol] + Menaquinol 8 [cytosol] + Nitrate [cytosol] → Water [cytosol] + 2 proton [extracellular space] + Menaquinone 8 [cytosol] + Nitrite [cytosol]. Nitrate reductase (Menaquinol-8) (EC 1.7.99.4), encoded by 1213726.3.2353_3.peg or 1213726.3.2354_4.peg or 1213726.3.2355_2.peg or 1213726.3.2356_1.peg. MetaNetX MNXR69545.
- proton + Menaquinol 8 + Trimethylamine N-oxide → Water + Menaquinone 8 + trimethylamine in the cytosol. Trimethylamine N-oxide reductase (menaquinol 8) (EC 1.6.6.9), no gene assigned. MetaNetX MNXR26708.
- 2-Demethylmenaquinone 8 + proton + Nicotinamide adenine dinucleotide - reduced → 2-Demethylmenaquinol 8 + Nicotinamide adenine dinucleotide in the cytosol. NADH dehydrogenase (demethylmenaquinone-8 & 0 protons) (EC 1.6.5.3), encoded by (B462_RS08440 or B462_RS08455) or B462_RS06005. MetaNetX MNXR26765.
- 2-Demethylmenaquinol 8 + proton + Trimethylamine N-oxide → 2-Demethylmenaquinone 8 + Water + trimethylamine in the cytosol. Trimethylamine N-oxide reductase (demethylmenaquinol 8) (EC 1.6.6.9), no gene assigned. MetaNetX MNXR26771.